AGORA2 Streptococcus agalactiae GB00904: Glycolysis/gluconeogenesis
Organism: Streptococcus agalactiae GB00904
34 reactions and 45 genes.

- Water + Salicin 6-phosphate => 2-(Hydroxymethyl)phenol + D-Glucose 6-phosphate in the cytosol. 6-phospho-beta-glucosidase (EC 3.2.1.86), encoded by WP_000215669.1 or SAG0354_RS112150.
- D-Glucose 6-phosphate <=> beta-D-glucose 6-phosphate in the cytosol. alpha-D-Glucose 6-phosphate ketol-isomerase (EC 5.3.1.9), encoded by QOR44_RS02235 [WP_000148892.1] or SAG0354_RS114975.
- beta-D-glucose 6-phosphate <=> D-Fructose 6-phosphate in the cytosol. beta-D-Glucose 6-phosphate ketol-isomerase (EC 5.3.1.9), encoded by SAG0354_RS114975 or QOR44_RS02235 [WP_000148892.1].
- ATP + D-Fructose 6-phosphate => ADP + D-Fructose 1,6-bisphosphate + proton in the cytosol. Phosphofructokinase (EC 2.7.1.11), encoded by 1154945.3.2157_22.peg.
- D-Fructose 1,6-bisphosphate <=> Dihydroxyacetone phosphate + Glyceraldehyde 3-phosphate in the cytosol. Fructose-Bisphosphate Aldolase (EC 4.1.2.13), encoded by 1154945.3.1492_5.peg.
- Dihydroxyacetone phosphate <=> Glyceraldehyde 3-phosphate in the cytosol. Triose-Phosphate Isomerase (EC 5.3.1.1), encoded by 1154945.3.1988_45.peg.
- Glyceraldehyde 3-phosphate + Water + Nicotinamide adenine dinucleotide phosphate => 3-Phospho-D-glycerate + 2 proton + Nicotinamide adenine dinucleotide phosphate - reduced in the cytosol. glyceraldehyde-3-phosphate dehydrogenase (NADP+) irreversible, encoded by SAG0354_RS111995.
- 3-Phospho-D-glycerate + ATP <=> 3-Phospho-D-glyceroyl phosphate + ADP in the cytosol. Phosphoglycerate Kinase (EC 2.7.2.3), encoded by 1154945.3.952_30.peg.
- Glyceraldehyde 3-phosphate + Nicotinamide adenine dinucleotide + hydrogenphosphate <=> 3-Phospho-D-glyceroyl phosphate + proton + Nicotinamide adenine dinucleotide - reduced in the cytosol. Glyceraldehyde-3-Phosphate Dehydrogenase (EC 1.2.1.12, 1.2.1.59), no gene assigned.
- Glyceraldehyde 3-phosphate + Nicotinamide adenine dinucleotide phosphate + hydrogenphosphate <=> 3-Phospho-D-glyceroyl phosphate + proton + Nicotinamide adenine dinucleotide phosphate - reduced in the cytosol. D-Glyceraldehyde-3-phosphate:NADP+ oxidoreductase(phosphorylating) (EC 1.2.1.13, 1.2.1.59), encoded by 1154945.3.2047_12.peg.
- D-Glycerate 2-phosphate <=> 3-Phospho-D-glycerate in the cytosol. Phosphoglycerate Mutase (EC 5.4.2.1, 5.4.2.11, 5.4.2.12), encoded by 1154945.3.1989_33.peg.
- D-Fructose 1,6-bisphosphate + Water => D-Fructose 6-phosphate + hydrogenphosphate in the cytosol. Fructose-Bisphosphatase (EC 3.1.3.11), encoded by 1154945.3.571_9.peg.
- D-Glucose 6-phosphate <=> D-Fructose 6-phosphate in the cytosol. Glucose-6-Phosphate Isomerase (EC 5.3.1.9), encoded by 1154945.3.1431_27.peg.
- D-Glucose 1-phosphate <=> D-Glucose 6-phosphate in the cytosol. Phosphoglucomutase (EC 5.4.2.2, 5.4.2.5, 5.4.2.8), encoded by QOR44_RS02715 [WP_001106845.1] or SAG0354_RS121935 or QOR44_RS05340 [WP_000222547.1].
- Water + Salicin 6-phosphate => 2-(Hydroxymethyl)phenol + beta-D-glucose 6-phosphate in the cytosol. Salicin 6 phosphate glucohydrolase (EC 3.2.1.86), encoded by (WP_000215669.1 or SAG0354_RS112150) or (WP_000215669.1 or SAG0354_RS112150).
- Arbutin 6-phosphate + Water => D-Glucose 6-phosphate + Hydroquinone in the cytosol. Arbutin 6-phosphate glucohydrolase (EC 3.2.1.86), encoded by SAG0354_RS112150 or WP_000215669.1.
- Arbutin 6-phosphate + Water => beta-D-glucose 6-phosphate + Hydroquinone in the cytosol. Arbutin 6-phosphate glucohydrolase (EC 3.2.1.86), encoded by (SAG0354_RS112150 or WP_000215669.1) or (SAG0354_RS112150 or WP_000215669.1).
- Ethanol + Nicotinamide adenine dinucleotide <=> Acetaldehyde + proton + Nicotinamide adenine dinucleotide - reduced in the cytosol. alcohol dehydrogenase (ethanol) (EC 1.1.1.1, 1.1.1.71), encoded by (QOR44_RS07990 [WP_001200719.1] or SAG0354_RS115045 or SAG0354_RS115330 or SAG0354_RS115325) or (QOR44_RS07990 [WP_001200719.1] or SAG0354_RS115330 or SAG0354_RS115325 or SAG0354_RS115045).
- Acetaldehyde + Water + Nicotinamide adenine dinucleotide => Acetate + 2 proton + Nicotinamide adenine dinucleotide - reduced in the cytosol. Aldehyde Dehydrogenase (Acetaldehyde, NAD) (EC 1.2.1.3, 1.2.1.5), encoded by WP_000323650.1.
- Acetate + ATP + Coenzyme A => Acetyl-CoA + AMP + Diphosphate in the cytosol. Acetyl Coenzyme A Synthetase (EC 6.2.1.1), no gene assigned.
- S-Acetyldihydrolipoamide + Coenzyme A <=> Acetyl-CoA + dihydrolipoamide in the cytosol. pyruvate dehydrogenase (dihydrolipoamide) reversible (EC 2.3.1.12), encoded by SAG0354_RS111720.
- dihydrolipoamide + Nicotinamide adenine dinucleotide => proton + lipoamide + Nicotinamide adenine dinucleotide - reduced in the cytosol. pyruvate dehydrogenase (dihydrolipoamide dehydrogenase) (EC 1.8.1.4), encoded by SAG0354_RS111715 or SAG0354_RS114625.
- D-Glyceraldehyde + Water + Nicotinamide adenine dinucleotide => D-glycerate + 2 proton + Nicotinamide adenine dinucleotide - reduced in the cytosol. aldehyde dehydrogenase D glyceraldehyde NAD, encoded by WP_000323650.1.
- 6-Phospho-beta-D-glucosyl-(1,4)-D-glucose + Water => D-Glucose 6-phosphate + D-glucose in the cytosol. 6-phospho-beta-glucosidase (EC 3.2.1.86), encoded by (WP_000215669.1 or SAG0354_RS112150) or (WP_000215669.1 or SAG0354_RS112150).
- beta D-glucose <=> D-glucose in the cytosol. aldose 1-epimerase (glucose), reversible (EC 5.1.3.3), encoded by SAG0354_RS119625 or QOR44_RS02455 [WP_000119699.1].
- ATP + D-glucose => ADP + D-Glucose 6-phosphate + proton in the cytosol. Hexokinase (D-Glucose:ATP) (EC 2.7.1.1, 2.7.1.2), encoded by SAG0354_RS119480 or QOR44_RS02610 [WP_000038547.1].
- D-Glycerate 2-phosphate <=> Water + Phosphoenolpyruvate in the cytosol. Enolase (EC 4.2.1.11), encoded by 1154945.3.78_3.peg.
- ADP + proton + Phosphoenolpyruvate => ATP + Pyruvate in the cytosol. Pyruvate Kinase (EC 2.7.1.40), encoded by 1154945.3.2158_36.peg.
- L-lactate + Nicotinamide adenine dinucleotide <=> proton + Nicotinamide adenine dinucleotide - reduced + Pyruvate in the cytosol. L-Lactate Dehydrogenase (EC 1.1.1.27), encoded by (SAG0354_RS121885 or SAG0354_RS114700 or QOR44_RS04470 [WP_000127487.1] or WP_000197059.1) or (WP_000197059.1 or SAG0354_RS114700 or QOR44_RS04470 [WP_000127487.1] or SAG0354_RS121885).
- ATP + hydrogenphosphate + Pyruvate => AMP + proton + Phosphoenolpyruvate + Diphosphate in the cytosol. Pyruvate,phosphate dikinase. (EC 2.7.9.1), encoded by SAG0354_RS117800 or WP_000448266.1.
- ATP + D-Fructose 1-phosphate => ADP + D-Fructose 1,6-bisphosphate + proton in the cytosol. fructose-1-phosphate kinase (EC 2.7.1.56), encoded by (SAG0354_RS113165 or WP_000640752.1) and (WP_000604238.1 or SAG0354_RS118645).
- ATP + D-Glucose 1-phosphate + proton => ADP alpha-D-glucoside(2-) + Diphosphate in the cytosol. glucose-1-phosphate adenylyltransferase (EC 2.7.7.27), encoded by SAG0354_RS111845 and (WP_000787290.1 or SAG0354_RS111850).
- ATP + beta D-glucose => ADP + beta-D-glucose 6-phosphate + proton in the cytosol. ATPD-glucose 6-phosphotransferase (EC 2.7.1.1), encoded by SAG0354_RS119480 or QOR44_RS02610 [WP_000038547.1].
- ATP + D-Tagatose 6-phosphate => ADP + proton + D-Tagatose 1,6-biphosphate in the cytosol. Phosphofructokinase (EC 2.7.1.11), encoded by ((SAG0354_RS113165 or WP_000640752.1) and (WP_000604238.1 or SAG0354_RS118645)) or SAG0354_RS111480 or SAG0354_RS118395.

Genes: WP_000215669.1, SAG0354_RS112150, QOR44_RS07990, SAG0354_RS115045, SAG0354_RS115330, SAG0354_RS115325, WP_000323650.1, SAG0354_RS111995, 1154945.3.78_3.peg, 1154945.3.1492_5.peg, 1154945.3.571_9.peg, SAG0354_RS113165, WP_000640752.1, WP_000604238.1, SAG0354_RS118645, QOR44_RS02235, SAG0354_RS114975, SAG0354_RS119625, QOR44_RS02455, 1154945.3.2047_12.peg, SAG0354_RS111845, WP_000787290.1, SAG0354_RS111850, SAG0354_RS119480, QOR44_RS02610, SAG0354_RS121885, SAG0354_RS114700, QOR44_RS04470, WP_000197059.1, SAG0354_RS111720, SAG0354_RS111715, SAG0354_RS114625, 1154945.3.2157_22.peg, SAG0354_RS111480, SAG0354_RS118395, 1154945.3.1431_27.peg, 1154945.3.952_30.peg, 1154945.3.1989_33.peg, QOR44_RS02715, SAG0354_RS121935, QOR44_RS05340, SAG0354_RS117800, WP_000448266.1, 1154945.3.2158_36.peg, 1154945.3.1988_45.peg